Valine, leucine and isoleucine biosynthesis in an organism or community that the file does not name
Subsystem of AAA023D18 (joshamilton/Hamilton_acI_2017), a genome-scale metabolic model of an organism or community that the file does not name. It holds 4 reactions and 2 genes.
The model file names no subsystems; reactions are grouped by the subsystem or pathway that their identifiers have in BiGG, VMH, KEGG or MetaCyc, so a group may be only a fragment of its pathway.

1. 3-Isopropylmalate:NAD+ oxidoreductase (rxn03062_c), EC 1.1.1.85
   3-Isopropylmalate <-> 2-isopropyl-3-oxosuccinate  (cytosol)
   Genes: AAA023D18_CDS_1357

2. 2 3 Dihydroxy 3 methylpentanoate NADP oxidoreductase (rxn03435_c), EC 1.1.1.86
   2,3-Dihydroxy-3-methylvalerate <-> (R)-3-Hydroxy-3-methyl-2-oxopentanoate  (cytosol)
   Genes: AAA023D18_CDS_1359

3. (S)-2-Aceto-2-hydroxybutanoate:NADP+ oxidoreductase (isomerizing) (rxn03436_c), EC 1.1.1.86, 5.4.99.3
   2-Aceto-2-hydroxybutanoate <-> (R)-3-Hydroxy-3-methyl-2-oxopentanoate  (cytosol)
   Genes: AAA023D18_CDS_1359

4. 2 3 Dihydroxy 3 methylbutanoate NADP oxidoreductase (rxn03068_c), EC 1.1.1.86
   2,3-Dihydroxy-isovalerate <-> 2-Oxo-3-hydroxyisovalerate  (cytosol)
   Genes: AAA023D18_CDS_1359